Rhizobium_SEED_model (davidarturolr/BCOM4102): D-Glutamine and D-glutamate metabolism
Organism: an organism or community that the file does not name
3 reactions.
The model file names no subsystems; reactions are grouped by the subsystem or pathway that their identifiers have in BiGG, VMH, KEGG or MetaCyc, so a group may be only a fragment of its pathway.

reaction | equation | compartment | EC | gene rule | PMID
UDP-N-acetylmuramate:L-alanine ligase (ADP-forming) | L-Alanine + UDP-MurNAc + ATP => Phosphate + H+ + UDP-N-acetylmuramoyl-L-alanine + ADP | cytosol_0 | 6.3.2.8 | unknown gene | -
UDP-N-acetylmuramoyl-L-alanine:D-glutamate ligase(ADP-forming) | ATP + D-Glutamate + UDP-N-acetylmuramoyl-L-alanine => ADP + Phosphate + UDP-N-acetylmuramoyl-L-alanyl-D-glutamate + H+ | cytosol_0 | 6.3.2.9 | unknown gene | -
glutamate racemase | L-Glutamate => D-Glutamate | cytosol_0 | 5.1.1.3 | unknown gene | -